Cardiolipin Biosynthesis CL(a-13:0/a-13:0/i-15:0/a-13:0)[rac] (SMP0588925)

Organism: Rattus norvegicus
Category: Metabolite Pathway / Metabolic
Propagated by homology from SMP0356319

Description
Cardiolipin (CL) is an important component of the inner mitochondrial membrane where it constitutes about 20% of the total lipid composition. It is essential for the optimal function of numerous enzymes that are involved in mitochondrial energy metabolism (Wikipedia). Cardiolipin biosynthesis occurs mainly in the mitochondria, but there also exists an alternative synthesis route for CDP-diacylglycerol that takes place in the endoplasmic reticulum. This second route may supplement this pathway. All membrane-localized enzymes are coloured dark green in the image. First, dihydroxyacetone phosphate (or glycerone phosphate) from glycolysis is used by the cytosolic enzyme glycerol-3-phosphate dehydrogenase [NAD(+)] to synthesize sn-glycerol 3-phosphate. Second, the mitochondrial outer membrane enzyme glycerol-3-phosphate acyltransferase esterifies an acyl-group to the sn-1 position of sn-glycerol 3-phosphate to form 1-acyl-sn-glycerol 3-phosphate (lysophosphatidic acid or LPA). Third, the enzyme 1-acyl-sn-glycerol-3-phosphate acyltransferase converts LPA into phosphatidic acid (PA or 1,2-diacyl-sn-glycerol 3-phosphate) by esterifying an acyl-group to the sn-2 position of the glycerol backbone. PA is then transferred to the inner mitochondrial membrane to continue cardiolipin synthesis. Fourth, magnesium-dependent phosphatidate cytidylyltransferase catalyzes the conversion of PA into CDP-diacylglycerol. Fifth, CDP-diacylglycerol--glycerol-3-phosphate 3-phosphatidyltransferase synthesizes phosphatidylglycerophosphate (PGP). Sixth, phosphatidylglycerophosphatase and protein-tyrosine phosphatase dephosphorylates PGP to form phosphatidylglycerol (PG). Last, cardiolipin synthase catalyzes the synthesis of cardiolipin by transferring a phosphatidyl group from a second CDP-diacylglycerol to PG. It requires a divalent metal cation cofactor.

References
PMID 15057822, PMID 22673903, PMID 15489334, PMID 15632090